Lactobacillus paracasei subsp. paracasei Lpp48 (Tjmoutinho/Lactobacillus): Histidine metabolism
Organism: Lacticaseibacillus paracasei subsp. paracasei Lpp48
14 reactions and 14 genes.
The model file names no subsystems; reactions are grouped by the subsystem or pathway that their identifiers have in BiGG, VMH, KEGG or MetaCyc, so a group may be only a fragment of its pathway.

- 2-Oxoglutarate + L-histidinol-phosphate ⇌ L-Glutamate + imidazole acetol-phosphate in the cytosol. 5-Amino-2-oxopentanoate:2-oxoglutarate aminotransferase (EC 2.6.1.9), encoded by 1256217_._3_._peg_._441.
- H2O + N-Formyl-L-glutamate ⇌ L-Glutamate + Formate in the cytosol. N-Formyl-L-glutamate amidohydrolase (EC 3.5.1.68), encoded by 1256217_._3_._peg_._2833.
- L-Glutamate + Formamide → H2O + N-Formimino-L-glutamate in the cytosol. N-Formimino-L-glutamate formiminohydrolase (EC 3.5.3.8), encoded by 1256217_._3_._peg_._1344.
- L-Glutamate + 5-Formiminotetrahydrofolate ⇌ Tetrahydrofolate + N-Formimino-L-glutamate in the cytosol. 5-Formiminotetrahydrofolate:L-glutamate N-formiminotransferase (EC 2.1.2.5), encoded by 1256217_._3_._peg_._1436.
- H2O + N-Formyl-L-aspartate ⇌ L-Aspartate + Formate in the cytosol. N-Formyl-L-aspartate amidohydrolase (EC 3.5.1.15, 3.5.1.8), encoded by 1256217_._3_._peg_._1261.
- ATP + PRPP → PPi + H+ + Phosphoribosyl-ATP in the cytosol. 1-(5-phospho-D-ribosyl)-ATP:diphosphate phospho-alpha-D-ribosyl-transferase (EC 2.4.2.17), encoded by 1256217_._3_._peg_._1927 or 1256217_._3_._peg_._440.
- H2O + Phosphoribosyl-ATP → PPi + 2 H+ + Phosphoribosyl-AMP in the cytosol. Phosphoribosyl-ATP pyrophosphohydrolase (EC 3.6.1.31), encoded by 1256217_._3_._peg_._1769 or 1256217_._3_._peg_._1770.
- H2O + Phosphoribosyl-AMP ⇌ phosphoribosylformiminoaicar-phosphate in the cytosol. 1-(5-phospho-D-ribosyl)-AMP 1,6-hydrolase (EC 3.5.4.19), encoded by 1256217_._3_._peg_._1769 or 1256217_._3_._peg_._1770.
- H2O + L-histidinol-phosphate → Phosphate + L-Histidinol in the cytosol. L-Histidinol-phosphate phosphohydrolase (EC 3.1.3.15), encoded by 1256217_._3_._peg_._20.
- NAD + L-Histidinol ⇌ NADH + H+ + L-Histidinal in the cytosol. L-Histidinol:NAD+ oxidoreductase (EC 1.1.1.23), encoded by 1256217_._3_._peg_._964 or 1256217_._3_._peg_._964.
- H2O + NAD + L-Histidinal → NADH + 2 H+ + L-Histidine in the cytosol. L-Histidinal:NAD+ oxidoreductase (EC 1.1.1.23), encoded by 1256217_._3_._peg_._964 or 1256217_._3_._peg_._964.
- H2O + Anserine ⇌ beta-Alanine + 1-Methylhistidine in the cytosol. beta-Alanyl-N(pai)-methyl-L-histidine hydrolase (EC 3.4.13.20, 3.4.13.5), encoded by 1256217_._3_._peg_._1122.
- L-Glutamine + phosphoribulosylformimino-AICAR-phosphate → L-Glutamate + 2 H+ + D-erythro-imidazol-glycerol-phosphate + AICAR in the cytosol. Imidazole-glycerol-3-phosphate synthase (EC 2.4.2.-, 4.1.3.-, 4.3.2.10), encoded by 1256217_._3_._peg_._950.
- D-erythro-imidazol-glycerol-phosphate → H2O + imidazole acetol-phosphate in the cytosol. D-erythro-1-(Imidazol-4-yl)glycerol 3-phosphate hydro-lyase (EC 4.2.1.19), encoded by 1256217_._3_._peg_._965.

Genes: 1256217_._3_._peg_._441, 1256217_._3_._peg_._1927, 1256217_._3_._peg_._440, 1256217_._3_._peg_._20, 1256217_._3_._peg_._964, 1256217_._3_._peg_._2833, 1256217_._3_._peg_._1769, 1256217_._3_._peg_._1770, 1256217_._3_._peg_._1122, 1256217_._3_._peg_._1261, 1256217_._3_._peg_._950, 1256217_._3_._peg_._1344, 1256217_._3_._peg_._965, 1256217_._3_._peg_._1436